A KEGG organism pathway
Organism: Yersinia pestis D106004 (Prokaryotes > Bacteria > Enterobacteria > Yersinia)
The steps and any description are KEGG's general ones. This genome's genes are matched to them by orthology.

## Genes
- dnaQ (YPD4_0947): DNA polymerase III subunit epsilon [K02342; EC 2.7.7.7]
- dnaE (YPD4_0926): DNA polymerase III subunit alpha [K02337; EC 2.7.7.7]
- YPD4_pMT0052: DNA polymerase III [K02337; EC 2.7.7.7]
- dnaX (YPD4_2739): DNA polymerase III subunits gamma and tau [K02343; EC 2.7.7.7]
- holB (YPD4_2124): DNA polymerase III subunit delta [K02341; EC 2.7.7.7]
- YPD4_2412: DNA polymerase III, delta subunit [K02340; EC 2.7.7.7]
- holD (YPD4_0368): DNA polymerase III subunit psi [K02344; EC 2.7.7.7]
- holC (YPD4_3025): DNA polymerase III subunit chi [K02339; EC 2.7.7.7]
- dnaN (YPD4_3607): DNA polymerase III subunit beta [K02338; EC 2.7.7.7]
- dnaB (YPD4_0280): replicative DNA helicase [K02314; EC 5.6.2.3]
- YPD4_0556: DNA primase [K02316; EC 2.7.7.101]
- ssb (YPD4_0285): single-strand DNA-binding protein [K03111]
- rnhA (YPD4_0946): ribonuclease H [K03469; EC 3.1.26.4]
- rnhB (YPD4_0925): ribonuclease HII [K03470; EC 3.1.26.4]
- polA (YPD4_0016): DNA polymerase I [K02335; EC 2.7.7.7]
- ligA2 (YPD4_0039): DNA ligase, NAD-dependent [K01972; EC 6.5.1.2]
- YPD4_2619: DNA ligase [K01972; EC 6.5.1.2]

This pathway is DNA replication - Yersinia pestis D106004.
KEGG pathway ypd03030
Class: Genetic Information Processing > Replication and repair

A complex network of interacting proteins and enzymes is required for DNA replication. Generally, DNA replication follows a multistep enzymatic pathway. At the DNA replication fork, a DNA helicase (DnaB or MCM complex) precedes the DNA synthetic machinery and unwinds the duplex parental DNA in cooperation with the SSB or RPA. On the leading strand, replication occurs continuously in a 5 to 3 direction, whereas on the lagging strand, DNA replication occurs discontinuously by synthesis and joining of short Okazaki fragments. In prokaryotes, the leading strand replication apparatus consists of a DNA polymerase (pol III core), a sliding clamp (beta), and a clamp loader (gamma delta complex). The DNA primase (DnaG) is needed to form RNA primers. Normally, during replication of the lagging-strand DNA template, an RNA primer is removed either by an RNase H or by the 5 to 3 exonuclease activity of DNA pol I, and the DNA ligase joins the Okazaki fragments. In eukaryotes, three DNA polymerases (alpha, delta, and epsilon) have been identified. DNA primase forms a permanent complex with DNA polymerase alpha. PCNA and RFC function as a clamp and a clamp loader. FEN 1 and RNase H1 remove the RNA from the Okazaki fragments and DNA ligase I joins the DNA.
